putrescine biosynthesis II in an organism or community that the file does not name
Subsystem of GCA_025148125.1 (dienerlab/2026_strain_course), a genome-scale metabolic model of an organism or community that the file does not name. It holds 3 reactions and 4 genes.

reaction | equation | compartment | EC | gene rule | PMID
rxn00405_c0: L-arginine carboxy-lyase (agmatine-forming) | H+ + L-Arginine => CO2 + Agmatine | cytosol | 4.1.1.19 | CP102267_1_17 or CP102267_1_379 | -
rxn01029_c0: Agmatine iminohydrolase | H2O + Agmatine => NH3 + N-Carbamoylputrescine | cytosol | 3.5.3.12 | CP102267_1_383 | -
rxn00853_c0: N-Carbamoylputrescine amidohydrolase | H2O + 2 H+ + N-Carbamoylputrescine => CO2 + NH3 + Putrescine | cytosol | 3.5.1.53 | CP102267_1_383 or CP102267_1_384 | -